Aromatic Compounds Degradation, B Ketoadipate pathway in an organism or community that the file does not name
Subsystem of Bacteroides_carvme_arul (Aruldoss-Immanuel/Community_model), a genome-scale metabolic model of an organism or community that the file does not name. It holds 6 reactions and 1 gene.
The model file names no subsystems; reactions are grouped by the subsystem or pathway that their identifiers have in BiGG, VMH, KEGG or MetaCyc, so a group may be only a fragment of its pathway.

1. Dehydroshikimate dehydratase (DHSKDH), EC 4.2.1.118
   3-Dehydroshikimate -> 3,4-Dihydroxybenzoate + H2O  (cytosol)
   Rhea 24848, 24849; KEGG R01627; MetaNetX MNXR97453

2. Protocatechuate 3 4 dioxygenase (PCADYOX), EC 1.13.11.3
   3,4-Dihydroxybenzoate + O2 -> Cis,cis-Butadiene-1,2,4-tricarboxylate + 2 H+  (cytosol)
   Rhea 10084, 10085; KEGG R01631; MetaNetX MNXR102399

3. 3 carboxy cis cis muconate cycloisomerase (MUCCY_kt), EC 5.5.1.2
   Cis,cis-Butadiene-1,2,4-tricarboxylate + H+ -> 4-Carboxymuconolactone  (cytosol)
   Rhea 23656, 23657; KEGG R03307; MetaNetX MNXR101765

4. 4-CARBOXYMUCONOLACTONE-DECARBOXYLASE-RXN (4CMLCL_kt), EC 4.1.1.44
   4-Carboxymuconolactone + H+ -> 5-Oxo-4,5-dihydrofuran-2-acetate + CO2  (cytosol)
   Genes: QMW88132_1
   KEGG R03470; MetaNetX MNXR94999

5. 3-oxoadipate enol-lactone hydrolase (OXOAEL), EC 3.1.1.24
   5-Oxo-4,5-dihydrofuran-2-acetate + H2O -> 3-Oxoadipate + H+  (cytosol)
   Rhea 10184, 10185; KEGG R02991; MetaNetX MNXR102247

6. 3-oxoadipate CoA-transferase (3OADPCOAT), EC 2.8.3.6
   3-Oxoadipate + Succinyl-CoA -> 3-Oxoadipyl-CoA + Succinate  (cytosol)
   Rhea 12048, 12049; KEGG R02990; MetaNetX MNXR94940